One subsystem of KBase model GCF_000014565.1, a genome-scale metabolic model of Rhodococcus jostii RHA1: 16 reactions and 48 genes.
The model file names no subsystems; reactions are grouped by the subsystem or pathway that their identifiers have in BiGG, VMH, KEGG or MetaCyc, so a group may be only a fragment of its pathway.

1. 5-Amino-2-oxopentanoate:2-oxoglutarate aminotransferase, EC 2.6.1.9
   2-Oxoglutarate + L-histidinol-phosphate <-> L-Glutamate + imidazole acetol-phosphate  (cytosol)
   Genes: RHA1_RS04950 and RHA1_RS20075
   KEGG R03243

2. N-Formyl-L-glutamate amidohydrolase, EC 3.5.1.68
   H2O + N-Formyl-L-glutamate <-> L-Glutamate + Formate  (cytosol)
   Genes: RHA1_RS31905 or RHA1_RS13710
   KEGG R00525

3. N-Formimino-L-glutamate formiminohydrolase, EC 3.5.3.8
   L-Glutamate + Formamide -> H2O + N-Formimino-L-glutamate  (cytosol)
   Genes: RHA1_RS22640
   KEGG R02285

4. 1-(5-phospho-D-ribosyl)-ATP:diphosphate phospho-alpha-D-ribosyl-transferase, EC 2.4.2.17
   ATP + PRPP -> PPi + H+ + Phosphoribosyl-ATP  (cytosol)
   Genes: RHA1_RS04075
   KEGG R01071

5. Phosphoribosyl-ATP pyrophosphohydrolase, EC 3.6.1.31
   H2O + Phosphoribosyl-ATP -> PPi + 2 H+ + Phosphoribosyl-AMP  (cytosol)
   Genes: RHA1_RS04905 and RHA1_RS04080
   KEGG R04035

6. 1-(5-phospho-D-ribosyl)-AMP 1,6-hydrolase, EC 3.5.4.19
   H2O + Phosphoribosyl-AMP <-> phosphoribosylformiminoaicar-phosphate  (cytosol)
   Genes: RHA1_RS04905 and RHA1_RS04080
   KEGG R04037

7. N-(5'-Phospho-D-ribosylformimino)-5-amino-1- (5''-phospho-D-ribosyl)-4-imidazolecarboxamide ketol-isomerase, EC 5.3.1.16
   H+ + phosphoribosylformiminoaicar-phosphate <-> phosphoribulosylformimino-AICAR-phosphate  (cytosol)
   Genes: RHA1_RS04920
   KEGG R04640

8. Imidazole-glycerol-3-phosphate synthase, EC 2.4.2.-, 4.1.3.-, 4.3.2.10
   L-Glutamine + phosphoribulosylformimino-AICAR-phosphate -> L-Glutamate + 2 H+ + D-erythro-imidazol-glycerol-phosphate + AICAR  (cytosol)
   Genes: RHA1_RS04910 and RHA1_RS04930
   KEGG R04558

9. D-erythro-1-(Imidazol-4-yl)glycerol 3-phosphate hydro-lyase, EC 4.2.1.19
   D-erythro-imidazol-glycerol-phosphate -> H2O + imidazole acetol-phosphate  (cytosol)
   Genes: RHA1_RS04945
   KEGG R03457

10. L-Histidinol-phosphate phosphohydrolase, EC 3.1.3.15
   H2O + L-histidinol-phosphate -> Phosphate + L-Histidinol  (cytosol)
   Genes: RHA1_RS04915 and RHA1_RS31305
   KEGG R03013

11. L-Histidinol:NAD+ oxidoreductase, EC 1.1.1.23
   NAD + L-Histidinol <-> NADH + H+ + L-Histidinal  (cytosol)
   Genes: RHA1_RS04955
   KEGG R03012

12. L-Histidinal:NAD+ oxidoreductase, EC 1.1.1.23
   H2O + NAD + L-Histidinal -> NADH + 2 H+ + L-Histidine  (cytosol)
   Genes: RHA1_RS04955
   KEGG R01163

13. L-histidine ammonia-lyase (urocanate-forming), EC 4.3.1.3
   L-Histidine -> NH3 + Urocanate  (cytosol)
   Genes: RHA1_RS10515
   KEGG R01168

14. 4,5-Dihydro-4-oxo-5-imidazolepropanoate hydro-lyase, EC 4.2.1.49
   H+ + 4-Imidazolone-5-propanoate <-> H2O + Urocanate  (cytosol)
   Genes: RHA1_RS22650
   KEGG R02914

15. 4-imidazolone-5-propanoate amidohydrolase, EC 3.5.2.7
   H2O + H+ + 4-Imidazolone-5-propanoate -> N-Formimino-L-glutamate  (cytosol)
   Genes: RHA1_RS22645
   KEGG R02288

16. Imidazole acetaldehyde:NAD+ oxidoreductase, EC 1.2.1.3
   H2O + NAD + Imidazole acetaldehyde -> NADH + 2 H+ + 4-Imidazoleacetate  (cytosol)
   Genes: RHA1_RS19140 and RHA1_RS12215 and RHA1_RS12775 and RHA1_RS36020 and RHA1_RS26290 and RHA1_RS35685 and RHA1_RS08685 and RHA1_RS39755 and RHA1_RS27890 and RHA1_RS01850 and RHA1_RS15080 and RHA1_RS36600 and RHA1_RS25650 and RHA1_RS01895 and RHA1_RS42130 and RHA1_RS12930 and RHA1_RS29725 and RHA1_RS01955 and RHA1_RS42330 and RHA1_RS15915 and RHA1_RS34560 and RHA1_RS43620 and RHA1_RS26045 and RHA1_RS39440 and RHA1_RS08370 and RHA1_RS08590 and RHA1_RS32645 and RHA1_RS12990 and RHA1_RS25855 and RHA1_RS14915
   KEGG R04065

Genes: RHA1_RS04950, RHA1_RS20075, RHA1_RS10515, RHA1_RS04075, RHA1_RS04915, RHA1_RS31305, RHA1_RS04955, RHA1_RS31905, RHA1_RS13710, RHA1_RS04905, RHA1_RS04080, RHA1_RS04920, RHA1_RS22645, RHA1_RS04910, RHA1_RS04930, RHA1_RS19140, RHA1_RS12215, RHA1_RS12775, RHA1_RS36020, RHA1_RS26290, RHA1_RS35685, RHA1_RS08685, RHA1_RS39755, RHA1_RS27890, RHA1_RS01850, RHA1_RS15080, RHA1_RS36600, RHA1_RS25650, RHA1_RS01895, RHA1_RS42130, RHA1_RS12930, RHA1_RS29725, RHA1_RS01955, RHA1_RS42330, RHA1_RS15915, RHA1_RS34560, RHA1_RS43620, RHA1_RS26045, RHA1_RS39440, RHA1_RS08370, RHA1_RS08590, RHA1_RS32645, RHA1_RS12990, RHA1_RS25855, RHA1_RS14915, RHA1_RS22640, RHA1_RS22650, RHA1_RS04945

Subsystem: Histidine metabolism